One subsystem of AGORA2 Escherichia coli 180600, a genome-scale metabolic model of Escherichia coli 180600, version 2.01: 4 reactions and 2 genes.

- Coniferaldehyde + Water + Nicotinamide adenine dinucleotide phosphate ⇌ Ferulate + 2 proton + Nicotinamide adenine dinucleotide phosphate - reduced in the cytosol. Coniferyl aldehyde:NADP oxidoreductase, encoded by WP_001324480.1 or EC180600_RS08320.
- Coniferaldehyde + Water + Nicotinamide adenine dinucleotide ⇌ Ferulate + 2 proton + Nicotinamide adenine dinucleotide - reduced in the cytosol. Coniferyl aldehyde:NAD oxidoreductase, encoded by EC180600_RS08320 or WP_001324480.1.
- Water + Nicotinamide adenine dinucleotide phosphate + Sinapaldehyde ⇌ 2 proton + Nicotinamide adenine dinucleotide phosphate - reduced + Sinapate in the cytosol. sinapoyl aldehyde:NADP oxidoreductase, encoded by EC180600_RS08320 or WP_001324480.1.
- Water + Nicotinamide adenine dinucleotide + Sinapaldehyde ⇌ 2 proton + Nicotinamide adenine dinucleotide - reduced + Sinapate in the cytosol. sinapoyl aldehyde:NAD oxidoreductase, encoded by EC180600_RS08320 or WP_001324480.1.

Genes: WP_001324480.1, EC180600_RS08320

Subsystem: Phenylpropanoid biosynthesis